Fatty acid biosynthesis in Limosilactobacillus reuteri
Subsystem of Lactobacillus reuteri strain KLR3004 (Tjmoutinho/Lactobacillus), a genome-scale metabolic model of Limosilactobacillus reuteri. It holds 18 reactions and 4 genes.
The model file names no subsystems; reactions are grouped by the subsystem or pathway that their identifiers have in BiGG, VMH, KEGG or MetaCyc, so a group may be only a fragment of its pathway.

reaction | equation | compartment | EC | gene rule | PMID
rxn05324_c: Dodecanoyl-[acyl-carrier protein]:malonyl-CoA C-acyltransferase(decarboxylating, oxoacyl- and enoyl-reducing) | NADH + 2 H+ + (2E)-Dodecenoyl-[acp] -> NAD + Dodecanoyl-ACP | cytosol | 1.3.1.9, 2.3.1.86 | 1598_._301_._peg_._417 | -
rxn05345_c: dodecanoyl-[acyl-carrier-protein]:malonyl-[acyl-carrier-protein] C-acyltransferase (decarboxylating) | Dodecanoyl-ACP + Malonyl-acyl-carrierprotein- -> CO2 + 3-oxotetradecanoyl-acp + ACP | cytosol | 2.3.1.179, 2.3.1.180, 2.3.1.41 | 1598_._301_._peg_._423 and 1598_._301_._peg_._427 | -
rxn05458_c: [Acyl-carrier-protein] acetyltransferase | CoA + H+ + hexadecanoyl-acp <-> Palmitoyl-CoA + ACP | cytosol | - | 1598_._301_._peg_._425 | -
rxn05465_c: Malonyl-CoA:[acyl-carrier-protein] S-malonyltransferase | H+ + Malonyl-CoA + ACP <-> CoA + Malonyl-acyl-carrierprotein- | cytosol | 2.3.1.39, 2.3.1.85, 2.3.1.86 | 1598_._301_._peg_._425 | -
rxn05346_c: butyryl-[acyl-carrier protein]:malonyl-[acyl-carrier-protein] C-acyltransferase (decarboxylating) | Butyryl-ACP + Malonyl-acyl-carrierprotein- -> CO2 + 3-Oxohexanoyl-[acp] + ACP | cytosol | 2.3.1.179, 2.3.1.180, 2.3.1.41 | 1598_._301_._peg_._423 and 1598_._301_._peg_._427 | -
rxn05349_c: acetyl-CoA:[acyl-carrier-protein] S-acetyltransferase | Acetyl-CoA + ACP <-> CoA + Acetyl-ACP | cytosol | 2.3.1.179, 2.3.1.180, 2.3.1.38 | 1598_._301_._peg_._423 and 1598_._301_._peg_._427 | -
rxn05347_c: Acyl-[acyl-carrier-protein]:malonyl-[acyl-carrier-protein] C-acyltransferase (decarboxylating) | Malonyl-acyl-carrierprotein- + Acetyl-ACP -> CO2 + Acetoacetyl-ACP + ACP | cytosol | 2.3.1.179, 2.3.1.180, 2.3.1.41 | 1598_._301_._peg_._423 and 1598_._301_._peg_._427 | -
rxn05350_c: hexanoyl-[acyl-carrier protein]:malonyl-[acyl-carrier-protein] C-acyltransferase (decarboxylating) | H+ + Hexanoyl-ACP + Malonyl-acyl-carrierprotein- -> CO2 + 3-oxooctanoyl-acp + ACP | cytosol | 2.3.1.179, 2.3.1.180, 2.3.1.41 | 1598_._301_._peg_._423 and 1598_._301_._peg_._427 | -
rxn05348_c: Decanoyl-[acyl-carrier protein]:malonyl-[acyl-carrier-protein] C-acyltransferase (decarboxylating) | Decanoyl-ACP + Malonyl-acyl-carrierprotein- -> CO2 + 3-oxododecanoyl-acp + ACP | cytosol | 2.3.1.179, 2.3.1.180, 2.3.1.41 | 1598_._301_._peg_._423 and 1598_._301_._peg_._427 | -
rxn05344_c: Tetradecanoyl-[acyl-carrier protein]:malonyl-[acyl-carrier-protein] C-acyltransferase (decarboxylating) | Myristoyl-ACP + Malonyl-acyl-carrierprotein- -> CO2 + 3-oxohexadecanoyl-acp + ACP | cytosol | 2.3.1.179, 2.3.1.180, 2.3.1.41 | 1598_._301_._peg_._423 and 1598_._301_._peg_._427 | -
rxn05343_c: Octanoyl-[acyl-carrier protein]:malonyl-[acyl-carrier-protein] C-acyltransferase (decarboxylating) | Octanoyl-ACP + Malonyl-acyl-carrierprotein- -> CO2 + 3-oxodecanoyl-acp + ACP | cytosol | 2.3.1.179, 2.3.1.180, 2.3.1.41 | 1598_._301_._peg_._423 and 1598_._301_._peg_._427 | -
rxn05327_c: Decanoyl-[acyl-carrier protein]:malonyl-CoA C-acyltransferase(decarboxylating, oxoacyl- and enoyl-reducing) | NADH + 2 H+ + (2E)-Decenoyl-[acp] -> NAD + Decanoyl-ACP | cytosol | 1.3.1.9, 2.3.1.86 | 1598_._301_._peg_._417 | -
rxn05322_c: Butyryl-[acyl-carrier protein]:malonyl-CoA C-acyltransferase(decarboxylating, oxoacyl- and enoyl-reducing) | NADH + 2 H+ + But-2-enoyl-[acyl-carrier protein] -> NAD + Butyryl-ACP | cytosol | 1.3.1.9, 2.3.1.86 | 1598_._301_._peg_._417 | -
rxn07579_c: rxn07579 | NADH + H+ + (2E)-Octadecenoyl-[acp] <-> NAD + Stearoyl-[acyl-carrier protein] | cytosol | 1.3.1.-, 1.3.1.9 | 1598_._301_._peg_._417 | -
rxn05325_c: Octanoyl-[acyl-carrier protein]:malonyl-CoA C-acyltransferase(decarboxylating, oxoacyl- and enoyl-reducing) | NADH + H+ + (2E)-Octenoyl-[acp] -> NAD + Octanoyl-ACP | cytosol | 1.3.1.9, 2.3.1.86 | 1598_._301_._peg_._417 | -
rxn05328_c: Hexadecanoyl-[acyl-carrier protein]:malonyl-CoA C-acyltransferase(decarboxylating, oxoacyl- and enoyl-reducing) | NADH + H+ + (2E)-Hexadecenoyl-[acp] -> NAD + hexadecanoyl-acp | cytosol | 1.3.1.9, 2.3.1.86 | 1598_._301_._peg_._417 | -
rxn05323_c: Tetradecanoyl-[acyl-carrier protein]:malonyl-CoA C-acyltransferase(decarboxylating, oxoacyl- and enoyl-reducing) | NADH + 2 H+ + (2E)-Tetradecenoyl-[acp] -> NAD + Myristoyl-ACP | cytosol | 1.3.1.9, 2.3.1.86 | 1598_._301_._peg_._417 | -
rxn05326_c: Hexanoyl-[acyl-carrier protein]:malonyl-CoA C-acyltransferase(decarboxylating, oxoacyl- and enoyl-reducing) | NADH + H+ + (2E)-Hexenoyl-[acp] -> NAD + Hexanoyl-ACP | cytosol | 1.3.1.9, 2.3.1.86 | 1598_._301_._peg_._417 | -

Genes: 1598_._301_._peg_._423, 1598_._301_._peg_._427, 1598_._301_._peg_._417, 1598_._301_._peg_._425